iPSC_DA (opencobra/cobratoolbox): Transport, extracellular (part 9 of 9)
Organism: Homo sapiens
1398 reactions and 259 genes.

reaction | equation | compartment | EC | gene rule | PMID
PCHOLN225_HSABCt: Transport of 1-Docosapentenoylglycerophosphocholine (Delta 7, 10, 13, 16, 19), Sn1-Lpc (22:5)-W3 | H2O [cytosol] + ATP [cytosol] + 1-Docosapentenoylglycerophosphocholine (Delta 7, 10, 13, 16, 19), Sn1-Lpc (22:5)-W3 [cytosol] => H+ [cytosol] + ADP [cytosol] + Orthophosphate [cytosol] + 1-Docosapentenoylglycerophosphocholine (Delta 7, 10, 13, 16, 19), Sn1-Lpc (22:5)-W3 [extracellular space] | several | - | (ABCB4) or (ABCA1) or (ATP8B1) or (ATP8B2) or (ATP10A) | -
PCHOLN225_HSt1e: Transport of 1-Docosapentenoylglycerophosphocholine (Delta 7, 10, 13, 16, 19), Sn1-Lpc (22:5)-W3, Vescicular | 1-Docosapentenoylglycerophosphocholine (Delta 7, 10, 13, 16, 19), Sn1-Lpc (22:5)-W3 [extracellular space] => 1-Docosapentenoylglycerophosphocholine (Delta 7, 10, 13, 16, 19), Sn1-Lpc (22:5)-W3 [cytosol] | several | - | - | -
PCHOLN2254_HSABCt: Transport of 1-Docosapentenoylglycerophosphocholine (Delta 4, 7, 10, 13, 16), Sn1-Lpc (22:5)-W6 | H2O [cytosol] + ATP [cytosol] + 1-Docosapentenoylglycerophosphocholine (Delta 4, 7, 10, 13, 16), Sn1-Lpc (22:5)-W6 [cytosol] => H+ [cytosol] + ADP [cytosol] + Orthophosphate [cytosol] + 1-Docosapentenoylglycerophosphocholine (Delta 4, 7, 10, 13, 16), Sn1-Lpc (22:5)-W6 [extracellular space] | several | - | (ABCB4) or (ABCA1) or (ATP8B1) or (ATP8B2) or (ATP10A) | -
PCHOLN2254_HSt1e: Transport of 1-Docosapentenoylglycerophosphocholine (Delta 4, 7, 10, 13, 16), Sn1-Lpc (22:5)-W6, Vescicular | 1-Docosapentenoylglycerophosphocholine (Delta 4, 7, 10, 13, 16), Sn1-Lpc (22:5)-W6 [extracellular space] => 1-Docosapentenoylglycerophosphocholine (Delta 4, 7, 10, 13, 16), Sn1-Lpc (22:5)-W6 [cytosol] | several | - | - | -
PCHOLN264_HSABCt: Transport of 1-Lignocericylglycerophosphocholine (24:0), Lysopc A C24 | H2O [cytosol] + ATP [cytosol] + 1-Lignocericylglycerophosphocholine (24:0), Lysopc A C24 [cytosol] => H+ [cytosol] + ADP [cytosol] + Orthophosphate [cytosol] + 1-Lignocericylglycerophosphocholine (24:0), Lysopc A C24 [extracellular space] | several | - | (ABCB4) or (ABCA1) or (ATP8B1) or (ATP8B2) or (ATP10A) | -
PCHOLN264_HSt1e: Transport of 1-Lignocericylglycerophosphocholine (24:0), Lysopc A C24, Vescicular | 1-Lignocericylglycerophosphocholine (24:0), Lysopc A C24 [extracellular space] => 1-Lignocericylglycerophosphocholine (24:0), Lysopc A C24 [cytosol] | several | - | - | -
PCHOLOLE_HSABCt: Transport of 1-Oleoylglycerophosphocholine (Delta 9) | H2O [cytosol] + ATP [cytosol] + 1-Oleoylglycerophosphocholine (Delta 9) [cytosol] => H+ [cytosol] + ADP [cytosol] + Orthophosphate [cytosol] + 1-Oleoylglycerophosphocholine (Delta 9) [extracellular space] | several | - | (ABCB4) or (ABCA1) or (ATP8B1) or (ATP8B2) or (ATP10A) | -
PCHOLOLE_HSt1e: Transport of 1-Oleoylglycerophosphocholine (Delta 9), Vescicular | 1-Oleoylglycerophosphocholine (Delta 9) [extracellular space] => 1-Oleoylglycerophosphocholine (Delta 9) [cytosol] | several | - | - | -
PCHOLPALME-HSABCt: Transport of 1-Palmitoleoylglycerophosphocholine (Delta 9) | H2O [cytosol] + ATP [cytosol] + 1-Palmitoleoylglycerophosphocholine (Delta 9) [cytosol] => H+ [cytosol] + ADP [cytosol] + Orthophosphate [cytosol] + 1-Palmitoleoylglycerophosphocholine (Delta 9) [extracellular space] | several | - | (ABCB4) or (ABCA1) or (ATP8B1) or (ATP8B2) or (ATP10A) | -
PCHOLPALME-HSt1e: Transport of 1-Palmitoleoylglycerophosphocholine (Delta 9), Vescicular | 1-Palmitoleoylglycerophosphocholine (Delta 9) [extracellular space] => 1-Palmitoleoylglycerophosphocholine (Delta 9) [cytosol] | several | - | - | -
PCHOLSTE_HSABCt: Transport of 1-Stearoylglycerophosphocholine | H2O [cytosol] + ATP [cytosol] + 1-Stearoylglycerophosphocholine [cytosol] => H+ [cytosol] + ADP [cytosol] + Orthophosphate [cytosol] + 1-Stearoylglycerophosphocholine [extracellular space] | several | - | (ABCB4) or (ABCA1) or (ATP8B1) or (ATP8B2) or (ATP10A) | -
PCHOLSTE_HSt1e: Transport of 1-Stearoylglycerophosphocholine, Vescicular | 1-Stearoylglycerophosphocholine [extracellular space] => 1-Stearoylglycerophosphocholine [cytosol] | several | - | - | -
PE12_HSABCt: Transport of 1-Didecanoylglycerophosphoethanolamine (C12:0 Pe) | H2O [cytosol] + ATP [cytosol] + 1-Didecanoylglycerophosphoethanolamine (C12:0 Pe) [cytosol] => H+ [cytosol] + ADP [cytosol] + Orthophosphate [cytosol] + 1-Didecanoylglycerophosphoethanolamine (C12:0 Pe) [extracellular space] | several | - | (ATP11A) or (ATP11C) | -
PE12_HSt1e: Transport of 1-Didecanoylglycerophosphoethanolamine (C12:0 Pe), Vescicular | 1-Didecanoylglycerophosphoethanolamine (C12:0 Pe) [extracellular space] => 1-Didecanoylglycerophosphoethanolamine (C12:0 Pe) [cytosol] | several | - | - | -
Pe13_HSABCt: Transport of 1-Tridecanoylglycerophosphoethanolamine (C13:0 Pe) | H2O [cytosol] + ATP [cytosol] + 1-Tridecanoylglycerophosphoethanolamine (C13:0 Pe) [cytosol] => H+ [cytosol] + ADP [cytosol] + Orthophosphate [cytosol] + 1-Tridecanoylglycerophosphoethanolamine (C13:0 Pe) [extracellular space] | several | - | (ATP11A) or (ATP11C) | -
Pe13_HSt1e: Transport of 1-Tridecanoylglycerophosphoethanolamine (C13:0 Pe), Vescicular | 1-Tridecanoylglycerophosphoethanolamine (C13:0 Pe) [extracellular space] => 1-Tridecanoylglycerophosphoethanolamine (C13:0 Pe) [cytosol] | several | - | - | -
PE14_HSABCt: Transport of 1-Myristoylglycerophosphoethanolamine (C14:0 Pe) | H2O [cytosol] + ATP [cytosol] + 1-Myristoylglycerophosphoethanolamine (C14:0 Pe) [cytosol] => H+ [cytosol] + ADP [cytosol] + Orthophosphate [cytosol] + 1-Myristoylglycerophosphoethanolamine (C14:0 Pe) [extracellular space] | several | - | (ATP11A) or (ATP11C) | -
PE14_HSt1e: Transport of 1-Myristoylglycerophosphoethanolamine (C14:0 Pe), Vescicular | 1-Myristoylglycerophosphoethanolamine (C14:0 Pe) [extracellular space] => 1-Myristoylglycerophosphoethanolamine (C14:0 Pe) [cytosol] | several | - | - | -
PE15_HSABCt: Transport of 1-Pentadecanoylglycerophosphoethanolamine (C15:0 Pe) | H2O [cytosol] + ATP [cytosol] + 1-Pentadecanoylglycerophosphoethanolamine (C15:0 Pe) [cytosol] => H+ [cytosol] + ADP [cytosol] + Orthophosphate [cytosol] + 1-Pentadecanoylglycerophosphoethanolamine (C15:0 Pe) [extracellular space] | several | - | (ATP11A) or (ATP11C) | -
PE15_HSt1e: Transport of 1-Pentadecanoylglycerophosphoethanolamine (C15:0 Pe), Vescicular | 1-Pentadecanoylglycerophosphoethanolamine (C15:0 Pe) [extracellular space] => 1-Pentadecanoylglycerophosphoethanolamine (C15:0 Pe) [cytosol] | several | - | - | -
PE161_HSABCt: Transport of 1-Hexadecenoylglycerophosphoethanolamine (C16:1 Pe, Delta 9) | H2O [cytosol] + ATP [cytosol] + 1-Hexadecenoylglycerophosphoethanolamine (C16:1 Pe, Delta 9) [cytosol] => H+ [cytosol] + ADP [cytosol] + Orthophosphate [cytosol] + 1-Hexadecenoylglycerophosphoethanolamine (C16:1 Pe, Delta 9) [extracellular space] | several | - | (ATP11A) or (ATP11C) | -
PE161_HSt1e: Transport of 1-Hexadecenoylglycerophosphoethanolamine (C16:1 Pe, Delta 9), Vescicular | 1-Hexadecenoylglycerophosphoethanolamine (C16:1 Pe, Delta 9) [extracellular space] => 1-Hexadecenoylglycerophosphoethanolamine (C16:1 Pe, Delta 9) [cytosol] | several | - | - | -
PE17_HSABCt: Transport of 1-Heptadecanoylglycerophosphoethanolamine (C17:0 Pe) | H2O [cytosol] + ATP [cytosol] + 1-Heptadecanoylglycerophosphoethanolamine (C17:0 Pe) [cytosol] => H+ [cytosol] + ADP [cytosol] + Orthophosphate [cytosol] + 1-Heptadecanoylglycerophosphoethanolamine (C17:0 Pe) [extracellular space] | several | - | (ATP11A) or (ATP11C) | -
PE17_HSt1e: Transport of 1-Heptadecanoylglycerophosphoethanolamine (C17:0 Pe), Vescicular | 1-Heptadecanoylglycerophosphoethanolamine (C17:0 Pe) [extracellular space] => 1-Heptadecanoylglycerophosphoethanolamine (C17:0 Pe) [cytosol] | several | - | - | -
PE203_HSABCt: 1-Eicosatrienoylglycerophosphoethanolamine (Delta 11, 14, 17), Lpe (20:3) | H2O [cytosol] + ATP [cytosol] + 1-Eicosatrienoylglycerophosphoethanolamine (Delta 11, 14, 17), Lpe (20:3) [cytosol] => H+ [cytosol] + ADP [cytosol] + Orthophosphate [cytosol] + 1-Eicosatrienoylglycerophosphoethanolamine (Delta 11, 14, 17), Lpe (20:3) [extracellular space] | several | - | (ATP11A) or (ATP11C) | -
PE203_HSt1e: 1-Eicosatrienoylglycerophosphoethanolamine (Delta 11, 14, 17), Lpe (20:3), Vescicular | 1-Eicosatrienoylglycerophosphoethanolamine (Delta 11, 14, 17), Lpe (20:3) [extracellular space] => 1-Eicosatrienoylglycerophosphoethanolamine (Delta 11, 14, 17), Lpe (20:3) [cytosol] | several | - | - | -
PE226_HSABCt: Transport of 1-Docosahexenoylglyceroethanolamine (Delta 4, 7, 10, 13, 16, 19), Lpe (22:6) | H2O [cytosol] + ATP [cytosol] + 1-Docosahexenoylglyceroethanolamine (Delta 4, 7, 10, 13, 16, 19), Lpe (22:6) [cytosol] => H+ [cytosol] + ADP [cytosol] + Orthophosphate [cytosol] + 1-Docosahexenoylglyceroethanolamine (Delta 4, 7, 10, 13, 16, 19), Lpe (22:6) [extracellular space] | several | - | (ATP11A) or (ATP11C) | -
PE226_HSt1e: Transport of 1-Docosahexenoylglyceroethanolamine (Delta 4, 7, 10, 13, 16, 19), Lpe (22:6), Vescicular | 1-Docosahexenoylglyceroethanolamine (Delta 4, 7, 10, 13, 16, 19), Lpe (22:6) [extracellular space] => 1-Docosahexenoylglyceroethanolamine (Delta 4, 7, 10, 13, 16, 19), Lpe (22:6) [cytosol] | several | - | - | -
PE2LINL_HSABCt: Transport of 2-Linoleoylglycerophosphoethanolamine | H2O [cytosol] + ATP [cytosol] + 2-Linoleoylglycerophosphoethanolamine [cytosol] => H+ [cytosol] + ADP [cytosol] + Orthophosphate [cytosol] + 2-Linoleoylglycerophosphoethanolamine [extracellular space] | several | - | (ATP11A) or (ATP11C) | -
PE2LINL_HSt1e: Transport of 2-Linoleoylglycerophosphoethanolamine, Vescicular | 2-Linoleoylglycerophosphoethanolamine [extracellular space] => 2-Linoleoylglycerophosphoethanolamine [cytosol] | several | - | - | -
PEAR_HSABCt: Transport of 1-Arachidonoyl-Sn-Glycero-3-Phosphoethanolamine | H2O [cytosol] + ATP [cytosol] + 1-Arachidonoyl-Sn-Glycero-3-Phosphoethanolamine [cytosol] => H+ [cytosol] + ADP [cytosol] + Orthophosphate [cytosol] + 1-Arachidonoyl-Sn-Glycero-3-Phosphoethanolamine [extracellular space] | several | - | (ATP11A) or (ATP11C) | -
PEAR_HSt1e: Transport of 1-Arachidonoyl-Sn-Glycero-3-Phosphoethanolamine, Vescicular | 1-Arachidonoyl-Sn-Glycero-3-Phosphoethanolamine [extracellular space] => 1-Arachidonoyl-Sn-Glycero-3-Phosphoethanolamine [cytosol] | several | - | - | -
PEDH203_HSABCt: Transport of 1-Dihomo-Linolenoylglycerophosphoethanolamine (20:3, Delta 8, 11, 14) | H2O [cytosol] + ATP [cytosol] + 1-Dihomo-Linolenoylglycerophosphoethanolamine (20:3, Delta 8, 11, 14) [cytosol] => H+ [cytosol] + ADP [cytosol] + Orthophosphate [cytosol] + 1-Dihomo-Linolenoylglycerophosphoethanolamine (20:3, Delta 8, 11, 14) [extracellular space] | several | - | (ATP11A) or (ATP11C) | -
PEDH203_HSt1e: Transport of 1-Dihomo-Linolenoylglycerophosphoethanolamine (20:3, Delta 8, 11, 14), Vescicular | 1-Dihomo-Linolenoylglycerophosphoethanolamine (20:3, Delta 8, 11, 14) [extracellular space] => 1-Dihomo-Linolenoylglycerophosphoethanolamine (20:3, Delta 8, 11, 14) [cytosol] | several | - | - | -
PELINL_HSABCt: Transport of 1-Linoleoylglycerophosphoethanolamine (Delta 9, 12) | H2O [cytosol] + ATP [cytosol] + 1-Linoleoylglycerophosphoethanolamine (Delta 9,12) [cytosol] => H+ [cytosol] + ADP [cytosol] + Orthophosphate [cytosol] + 1-Linoleoylglycerophosphoethanolamine (Delta 9,12) [extracellular space] | several | - | (ATP11A) or (ATP11C) | -
PELINL_HSt1e: Transport of 1-Linoleoylglycerophosphoethanolamine (Delta 9, 12), Vescicular | 1-Linoleoylglycerophosphoethanolamine (Delta 9,12) [extracellular space] => 1-Linoleoylglycerophosphoethanolamine (Delta 9,12) [cytosol] | several | - | - | -
PELPALM_HSABCt: Transport of 1-Palmitoylglycerophosphoethanolamine | H2O [cytosol] + ATP [cytosol] + 1-Palmitoylglycerophosphoethanolamine [cytosol] => H+ [cytosol] + ADP [cytosol] + Orthophosphate [cytosol] + 1-Palmitoylglycerophosphoethanolamine [extracellular space] | several | - | (ATP11A) or (ATP11C) | -
PELPALM_HSt1e: Transport of 1-Palmitoylglycerophosphoethanolamine, Vescicular | 1-Palmitoylglycerophosphoethanolamine [extracellular space] => 1-Palmitoylglycerophosphoethanolamine [cytosol] | several | - | - | -
PEOLE_HSABCt: Transport of 1-Oleoylglycerophosphoethanolamine (Delta 9) | H2O [cytosol] + ATP [cytosol] + 1-Oleoylglycerophosphoethanolamine (Delta 9) [cytosol] => H+ [cytosol] + ADP [cytosol] + Orthophosphate [cytosol] + 1-Oleoylglycerophosphoethanolamine (Delta 9) [extracellular space] | several | - | (ATP11A) or (ATP11C) | -
PEOLE_HSt1e: Transport of 1-Oleoylglycerophosphoethanolamine (Delta 9), Vescicular | 1-Oleoylglycerophosphoethanolamine (Delta 9) [extracellular space] => 1-Oleoylglycerophosphoethanolamine (Delta 9) [cytosol] | several | - | - | -
PEPALM_HSASBCt: Transport of 1-Palmitoylglycerophosphocholine | H2O [cytosol] + ATP [cytosol] + 1-Palmitoylglycerophosphocholine [cytosol] => H+ [cytosol] + ADP [cytosol] + Orthophosphate [cytosol] + 1-Palmitoylglycerophosphocholine [extracellular space] | several | - | (ABCB4) or (ABCA1) or (ATP8B1) or (ATP8B2) or (ATP10A) | -
PEPALM_HSt1e: Transport of 1-Palmitoylglycerophosphocholine, Vescicular | 1-Palmitoylglycerophosphocholine [extracellular space] => 1-Palmitoylglycerophosphocholine [cytosol] | several | - | - | -
PESTE_HSABCt: Transport of 1-Stearoylglycerophosphoethanolamine | H2O [cytosol] + ATP [cytosol] + 1-Stearoylglycerophosphoethanolamine [cytosol] => H+ [cytosol] + ADP [cytosol] + Orthophosphate [cytosol] + 1-Stearoylglycerophosphoethanolamine [extracellular space] | several | - | (ATP11A) or (ATP11C) | -
PESTE_HSt1e: Transport of 1-Stearoylglycerophosphoethanolamine, Vescicular | 1-Stearoylglycerophosphoethanolamine [extracellular space] => 1-Stearoylglycerophosphoethanolamine [cytosol] | several | - | - | -
DIGALSGALSIDEATPte: Extracellular Transport of Digalactosylceramidesulfate, Active Transport | H2O [cytosol] + ATP [cytosol] + Digalactosylceramidesulfate [cytosol] => H+ [cytosol] + ADP [cytosol] + Orthophosphate [cytosol] + Digalactosylceramidesulfate [extracellular space] | several | - | (ABCB1) or (ABCC1) | -
DIGALSGALSIDEt1e: Extracellular Transport of Digalactosylceramidesulfate, Vescicular Transport | Digalactosylceramidesulfate [extracellular space] => Digalactosylceramidesulfate [cytosol] | several | - | - | -
SPHMYLN180241_hs_ATPt: Transport of Sphingomyelin (D18:0/24:1), Active Transport | H2O [cytosol] + ATP [cytosol] + Sm (D18:0/24:1), Sphingomyelin [cytosol] => H+ [cytosol] + ADP [cytosol] + Orthophosphate [cytosol] + Sm (D18:0/24:1), Sphingomyelin [extracellular space] | several | - | (ABCB1) or (ABCC1) | -
SPHMYLN180241_hs_t1: Transport of Sphingomyelin (D18:0/24:1) Vescicular Transport | Sm (D18:0/24:1), Sphingomyelin [extracellular space] => Sm (D18:0/24:1), Sphingomyelin [cytosol] | several | - | - | -
SPHMYLN18114_hs_ATPt: Transport of Sphingomyelin (D18:1/14:0), Active Transport | H2O [cytosol] + ATP [cytosol] + Sm (D18:1/14:0), Sphingomyelin [cytosol] => H+ [cytosol] + ADP [cytosol] + Orthophosphate [cytosol] + Sm (D18:1/14:0), Sphingomyelin [extracellular space] | several | - | (ABCB1) or (ABCC1) | -
SPHMYLN18114_hs_t1: Transport of Sphingomyelin (D18:1/14:0), Vescicular Transport | Sm (D18:1/14:0), Sphingomyelin [extracellular space] => Sm (D18:1/14:0), Sphingomyelin [cytosol] | several | - | - | -
SPHMYLN18115_hs_ATPt: Transport of Sphingomyelin (D18:1/15:0), Active Transport | H2O [cytosol] + ATP [cytosol] + Sm (D18:1/15:0), Sphingomyelin [cytosol] => H+ [cytosol] + ADP [cytosol] + Orthophosphate [cytosol] + Sm (D18:1/15:0), Sphingomyelin [extracellular space] | several | - | (ABCB1) or (ABCC1) | -
SPHMYLN18115_hs_t1: Transport of Sphingomyelin (D18:1/15:0), Vescicular Transport | Sm (D18:1/15:0), Sphingomyelin [extracellular space] => Sm (D18:1/15:0), Sphingomyelin [cytosol] | several | - | - | -
SPHMYLN18116_hs_ATPt: Transport of Sphingomyelin (D18:1/16:0), Active Transport | H2O [cytosol] + ATP [cytosol] + Sm (D18:1/16:0), Sphingomyelin [cytosol] => H+ [cytosol] + ADP [cytosol] + Orthophosphate [cytosol] + Sm (D18:1/16:0), Sphingomyelin [extracellular space] | several | - | (ABCB1) or (ABCC1) | -
SPHMYLN18116_hs_t1: Transport of Sphingomyelin (D18:1/16:0), Vescicular Transport | Sm (D18:1/16:0), Sphingomyelin [extracellular space] => Sm (D18:1/16:0), Sphingomyelin [cytosol] | several | - | - | -
SPHMYLN181161_hs_ATPt: Transport of Sphingomyelin (D18:1/16:1), Active Transport | H2O [cytosol] + ATP [cytosol] + Sm (D18:1/16:1), Sphingomyelin [cytosol] => H+ [cytosol] + ADP [cytosol] + Orthophosphate [cytosol] + Sm (D18:1/16:1), Sphingomyelin [extracellular space] | several | - | (ABCB1) or (ABCC1) | -
SPHMYLN181161_hs_t1: Transport of Sphingomyelin (D18:1/16:1), Vescicular Transport | Sm (D18:1/16:1), Sphingomyelin [extracellular space] => Sm (D18:1/16:1), Sphingomyelin [cytosol] | several | - | - | -
SPHMYLN18117_hs_ATPt: Transport of Sphingomyelin (D18:1/17:0), Active | H2O [cytosol] + ATP [cytosol] + Sm (D18:1/17:0), Sphingomyelin [cytosol] => H+ [cytosol] + ADP [cytosol] + Orthophosphate [cytosol] + Sm (D18:1/17:0), Sphingomyelin [extracellular space] | several | - | (ABCB1) or (ABCC1) | -
SPHMYLN18117_hs_t1: Transport of Sphingomyelin (D18:1/17:0), Vescicular | Sm (D18:1/17:0), Sphingomyelin [extracellular space] => Sm (D18:1/17:0), Sphingomyelin [cytosol] | several | - | - | -
SPHMYLN18118_hs_ATPt: Transport of Sphingomyelin (D18:1/18:0), Active | H2O [cytosol] + ATP [cytosol] + Sm (D18:1/18:0), Sphingomyelin [cytosol] => H+ [cytosol] + ADP [cytosol] + Orthophosphate [cytosol] + Sm (D18:1/18:0), Sphingomyelin [extracellular space] | several | - | (ABCB1) or (ABCC1) | -
SPHMYLN18118_hs_t1: Transport of Sphingomyelin (D18:1/18:0), Vescicular | Sm (D18:1/18:0), Sphingomyelin [extracellular space] => Sm (D18:1/18:0), Sphingomyelin [cytosol] | several | - | - | -
SPHMYLN181181_hs_ATPt: Transport of Sphingomyelin (D18:1/18:1), Active | H2O [cytosol] + ATP [cytosol] + Sm (D18:1/18:1), Sphingomyelin [cytosol] => H+ [cytosol] + ADP [cytosol] + Orthophosphate [cytosol] + Sm (D18:1/18:1), Sphingomyelin [extracellular space] | several | - | (ABCB1) or (ABCC1) | -
SPHMYLN181181_hs_t1: Transport of Sphingomyelin (D18:1/18:1), Vescicular | Sm (D18:1/18:1), Sphingomyelin [extracellular space] => Sm (D18:1/18:1), Sphingomyelin [cytosol] | several | - | - | -
SPHMYLN18120_hs_ATPt: Transport of Sphingomyelin (D18:1/20:0), Active | H2O [cytosol] + ATP [cytosol] + Sm (D18:1/20:0), Sphingomyelin [cytosol] => H+ [cytosol] + ADP [cytosol] + Orthophosphate [cytosol] + Sm (D18:1/20:0), Sphingomyelin [extracellular space] | several | - | (ABCB1) or (ABCC1) | -
SPHMYLN18120_hs_t1: Transport of Sphingomyelin (D18:1/20:0), Vescicular | Sm (D18:1/20:0), Sphingomyelin [extracellular space] => Sm (D18:1/20:0), Sphingomyelin [cytosol] | several | - | - | -
SPHMYLN181201_hs_ATPt: Transport of Sphingomyelin (D18:1/20:1), Active | H2O [cytosol] + ATP [cytosol] + Sm (D18:1/20:1), Sphingomyelin [cytosol] => H+ [cytosol] + ADP [cytosol] + Orthophosphate [cytosol] + Sm (D18:1/20:1), Sphingomyelin [extracellular space] | several | - | (ABCB1) or (ABCC1) | -
SPHMYLN181201_hs_t1: Transport of Sphingomyelin (D18:1/20:1), Vescicular | Sm (D18:1/20:1), Sphingomyelin [extracellular space] => Sm (D18:1/20:1), Sphingomyelin [cytosol] | several | - | - | -
SPHMYLN18121_hs_ATPt: Transport of Sphingomyelin (D18:1/21:0), Active | H2O [cytosol] + ATP [cytosol] + Sm (D18:1/21:0), Sphingomyelin [cytosol] => H+ [cytosol] + ADP [cytosol] + Orthophosphate [cytosol] + Sm (D18:1/21:0), Sphingomyelin [extracellular space] | several | - | (ABCB1) or (ABCC1) | -
SPHMYLN18121_hs_t1: Transport of Sphingomyelin (D18:1/21:0), Vescicular | Sm (D18:1/21:0), Sphingomyelin [extracellular space] => Sm (D18:1/21:0), Sphingomyelin [cytosol] | several | - | - | -
SPHMYLN18122_hs_ATPt: Transport of Sphingomyelin (D18:1/22:0), Active Transport | H2O [cytosol] + ATP [cytosol] + Sm (D18:1/22:0), Sphingomyelin [cytosol] => H+ [cytosol] + ADP [cytosol] + Orthophosphate [cytosol] + Sm (D18:1/22:0), Sphingomyelin [extracellular space] | several | - | (ABCB1) or (ABCC1) | -
SPHMYLN18122_hs_t1: Transport of Sphingomyelin (D18:1/22:0), Vescicular Transport | Sm (D18:1/22:0), Sphingomyelin [extracellular space] => Sm (D18:1/22:0), Sphingomyelin [cytosol] | several | - | - | -
SPHMYLN181221_hs_ATPt: Transport of Sphingomyelin (D18:1/22:1), Active | H2O [cytosol] + ATP [cytosol] + Sm (D18:1/22:1), Sphingomyelin [cytosol] => H+ [cytosol] + ADP [cytosol] + Orthophosphate [cytosol] + Sm (D18:1/22:1), Sphingomyelin [extracellular space] | several | - | (ABCB1) or (ABCC1) | -
SPHMYLN181221_hs_t1: Transport of Sphingomyelin (D18:1/22:1), Vescicular | Sm (D18:1/22:1), Sphingomyelin [extracellular space] => Sm (D18:1/22:1), Sphingomyelin [cytosol] | several | - | - | -
SPHMYLN18123_hs_ATPt: Transport of Sphingomyelin (D18:1/23:0), Active | H2O [cytosol] + ATP [cytosol] + Sm (D18:1/23:0), Sphingomyelin [cytosol] => H+ [cytosol] + ADP [cytosol] + Orthophosphate [cytosol] + Sm (D18:1/23:0), Sphingomyelin [extracellular space] | several | - | (ABCB1) or (ABCC1) | -
SPHMYLN18123_hs_t1: Transport of Sphingomyelin (D18:1/23:0), Vescicular | Sm (D18:1/23:0), Sphingomyelin [extracellular space] => Sm (D18:1/23:0), Sphingomyelin [cytosol] | several | - | - | -
SPHMYLN1824_hs_ATPt: Transport of Sphingomyelin (D18:0/24:0), Active Transport | H2O [cytosol] + ATP [cytosol] + Sm (D18:0/24:0), Sphingomyelin [cytosol] => H+ [cytosol] + ADP [cytosol] + Orthophosphate [cytosol] + Sm (D18:0/24:0), Sphingomyelin [extracellular space] | several | - | (ABCB1) or (ABCC1) | -
SPHMYLN1824_hs_t1: Transport of Sphingomyelin (D18:0/24:0), Vescicular Transport | Sm (D18:0/24:0), Sphingomyelin [extracellular space] => Sm (D18:0/24:0), Sphingomyelin [cytosol] | several | - | - | -
SPHMYLN1825_hs_ATPt: Transport of Sphingomyelin (D18:0/25:0), Active Transport | H2O [cytosol] + ATP [cytosol] + Sm (D18:0/25:0), Sphingomyelin [cytosol] => H+ [cytosol] + ADP [cytosol] + Orthophosphate [cytosol] + Sm (D18:0/25:0), Sphingomyelin [extracellular space] | several | - | (ABCB1) or (ABCC1) | -
SPHMYLN1825_hs_t1: Transport of Sphingomyelin (D18:0/25:0), Vescicular Transport | Sm (D18:0/25:0), Sphingomyelin [extracellular space] => Sm (D18:0/25:0), Sphingomyelin [cytosol] | several | - | - | -
1A25DHVITD3te: Transport As Vitamin D | Calcitriol [extracellular space] => Calcitriol [cytosol] | several | - | SCARB1 or CD36 or NPC1L1 | -
1A25DHVITD3t2e: Assumed Passive Diffusion into Extracellular Space | Calcitriol [cytosol] => Calcitriol [extracellular space] | several | - | - | -
HMR_0191: HMR 0191 | Tridecanoic Acid [extracellular space] => Tridecanoic Acid [cytosol] | several | - | SLC27A6 or FABP3 or SLC27A1 or CD36 or SLC27A3 or FABP2 or FABP1 or FABP7 or FABP5 or SLC27A4 or FABP6 or FABP4 or FABP12 or FABP9 | -
HMR_0194: HMR 0194 | H2O [cytosol] + ATP [cytosol] + Tridecanoic Acid [cytosol] => H+ [cytosol] + ADP [cytosol] + Orthophosphate [cytosol] + Tridecanoic Acid [extracellular space] | several | - | ABCA1 | -
HMR_0203: HMR 0203 | 7Z-Tetradecenoic Acid [extracellular space] => 7Z-Tetradecenoic Acid [cytosol] | several | - | SLC27A6 or FABP3 or SLC27A1 or CD36 or SLC27A3 or FABP2 or FABP1 or FABP7 or FABP5 or SLC27A4 or FABP6 or FABP4 or FABP12 or FABP9 | -
HMR_0207: HMR 0207 | H2O [cytosol] + ATP [cytosol] + 7Z-Tetradecenoic Acid [cytosol] => H+ [cytosol] + ADP [cytosol] + Orthophosphate [cytosol] + 7Z-Tetradecenoic Acid [extracellular space] | several | - | ABCA1 | -
HMR_0208: HMR 0208 | 5Z-Tetradecenoic Acid [extracellular space] => 5Z-Tetradecenoic Acid [cytosol] | several | - | SLC27A6 or FABP3 or SLC27A1 or CD36 or SLC27A3 or FABP2 or FABP1 or FABP7 or FABP5 or SLC27A4 or FABP6 or FABP4 or FABP12 or FABP9 | -
HMR_0211: HMR 0211 | H2O [cytosol] + ATP [cytosol] + 5Z-Tetradecenoic Acid [cytosol] => H+ [cytosol] + ADP [cytosol] + Orthophosphate [cytosol] + 5Z-Tetradecenoic Acid [extracellular space] | several | - | ABCA1 | -
HMR_0232: HMR 0232 | 7Z-Hexadecenoic Acid [extracellular space] => 7Z-Hexadecenoic Acid [cytosol] | several | - | SLC27A6 or FABP3 or SLC27A1 or CD36 or SLC27A3 or FABP2 or FABP1 or FABP7 or FABP5 or SLC27A4 or FABP6 or FABP4 or FABP12 or FABP9 | -
HMR_0235: HMR 0235 | H2O [cytosol] + ATP [cytosol] + 7Z-Hexadecenoic Acid [cytosol] => H+ [cytosol] + ADP [cytosol] + Orthophosphate [cytosol] + 7Z-Hexadecenoic Acid [extracellular space] | several | - | ABCA1 | -
HMR_0240: HMR 0240 | 10Z-Heptadecenoic Acid [extracellular space] => 10Z-Heptadecenoic Acid [cytosol] | several | - | SLC27A6 or FABP3 or SLC27A1 or CD36 or SLC27A3 or FABP2 or FABP1 or FABP7 or FABP5 or SLC27A4 or FABP6 or FABP4 or FABP12 or FABP9 | -
HMR_0243: HMR 0243 | H2O [cytosol] + ATP [cytosol] + 10Z-Heptadecenoic Acid [cytosol] => H+ [cytosol] + ADP [cytosol] + Orthophosphate [cytosol] + 10Z-Heptadecenoic Acid [extracellular space] | several | - | ABCA1 | -
HMR_0244: HMR 0244 | 9Z-Heptadecenoic Acid [extracellular space] => 9Z-Heptadecenoic Acid [cytosol] | several | - | SLC27A6 or FABP3 or SLC27A1 or CD36 or SLC27A3 or FABP2 or FABP1 or FABP7 or FABP5 or SLC27A4 or FABP6 or FABP4 or FABP12 or FABP9 | -
HMR_0247: HMR 0247 | H2O [cytosol] + ATP [cytosol] + 9Z-Heptadecenoic Acid [cytosol] => H+ [cytosol] + ADP [cytosol] + Orthophosphate [cytosol] + 9Z-Heptadecenoic Acid [extracellular space] | several | - | ABCA1 | -
HMR_0254: HMR 0254 | 13Z-Octadecenoic Acid [extracellular space] => 13Z-Octadecenoic Acid [cytosol] | several | - | SLC27A6 or FABP3 or SLC27A1 or CD36 or SLC27A3 or FABP2 or FABP1 or FABP7 or FABP5 or SLC27A4 or FABP6 or FABP4 or FABP12 or FABP9 | -
HMR_0257: HMR 0257 | H2O [cytosol] + ATP [cytosol] + 13Z-Octadecenoic Acid [cytosol] => H+ [cytosol] + ADP [cytosol] + Orthophosphate [cytosol] + 13Z-Octadecenoic Acid [extracellular space] | several | - | ABCA1 | -
HMR_0270: HMR 0270 | 7Z-Octadecenoic Acid [extracellular space] => 7Z-Octadecenoic Acid [cytosol] | several | - | SLC27A6 or FABP3 or SLC27A1 or CD36 or SLC27A3 or FABP2 or FABP1 or FABP7 or FABP5 or SLC27A4 or FABP6 or FABP4 or FABP12 or FABP9 | -
HMR_0273: HMR 0273 | H2O [cytosol] + ATP [cytosol] + 7Z-Octadecenoic Acid [cytosol] => H+ [cytosol] + ADP [cytosol] + Orthophosphate [cytosol] + 7Z-Octadecenoic Acid [extracellular space] | several | - | ABCA1 | -
HMR_0278: HMR 0278 | Nonadecanoic Acid [extracellular space] => Nonadecanoic Acid [cytosol] | several | - | SLC27A6 or FABP3 or SLC27A1 or CD36 or SLC27A3 or FABP2 or FABP1 or FABP7 or FABP5 or SLC27A4 or FABP6 or FABP4 or FABP12 or FABP9 | -
HMR_0281: HMR 0281 | H2O [cytosol] + ATP [cytosol] + Nonadecanoic Acid [cytosol] => H+ [cytosol] + ADP [cytosol] + Orthophosphate [cytosol] + Nonadecanoic Acid [extracellular space] | several | - | ABCA1 | -
HMR_0288: HMR 0288 | 13Z-Eicosenoic Acid [extracellular space] => 13Z-Eicosenoic Acid [cytosol] | several | - | SLC27A6 or FABP3 or SLC27A1 or CD36 or SLC27A3 or FABP2 or FABP1 or FABP7 or FABP5 or SLC27A4 or FABP6 or FABP4 or FABP12 or FABP9 | -
HMR_0291: HMR 0291 | H2O [cytosol] + ATP [cytosol] + 13Z-Eicosenoic Acid [cytosol] => H+ [cytosol] + ADP [cytosol] + Orthophosphate [cytosol] + 13Z-Eicosenoic Acid [extracellular space] | several | - | ABCA1 | -
HMR_0296: HMR 0296 | 9Z-Eicosenoic Acid [extracellular space] => 9Z-Eicosenoic Acid [cytosol] | several | - | SLC27A6 or FABP3 or SLC27A1 or CD36 or SLC27A3 or FABP2 or FABP1 or FABP7 or FABP5 or SLC27A4 or FABP6 or FABP4 or FABP12 or FABP9 | -
HMR_0299: HMR 0299 | H2O [cytosol] + ATP [cytosol] + 9Z-Eicosenoic Acid [cytosol] => H+ [cytosol] + ADP [cytosol] + Orthophosphate [cytosol] + 9Z-Eicosenoic Acid [extracellular space] | several | - | ABCA1 | -
HMR_0300: HMR 0300 | 8Z,11Z-Eicosadienoic Acid [extracellular space] => 8Z,11Z-Eicosadienoic Acid [cytosol] | several | - | SLC27A6 or FABP3 or SLC27A1 or CD36 or SLC27A3 or FABP2 or FABP1 or FABP7 or FABP5 or SLC27A4 or FABP6 or FABP4 or FABP12 or FABP9 | -
HMR_0303: HMR 0303 | H2O [cytosol] + ATP [cytosol] + 8Z,11Z-Eicosadienoic Acid [cytosol] => H+ [cytosol] + ADP [cytosol] + Orthophosphate [cytosol] + 8Z,11Z-Eicosadienoic Acid [extracellular space] | several | - | ABCA1 | -
HMR_0304: HMR 0304 | 5Z,8Z,11Z-Eicosatrienoic Acid [extracellular space] => 5Z,8Z,11Z-Eicosatrienoic Acid [cytosol] | several | - | SLC27A6 or FABP3 or SLC27A1 or CD36 or SLC27A3 or FABP2 or FABP1 or FABP7 or FABP5 or SLC27A4 or FABP6 or FABP4 or FABP12 or FABP9 | -
HMR_0307: HMR 0307 | H2O [cytosol] + ATP [cytosol] + 5Z,8Z,11Z-Eicosatrienoic Acid [cytosol] => H+ [cytosol] + ADP [cytosol] + Orthophosphate [cytosol] + 5Z,8Z,11Z-Eicosatrienoic Acid [extracellular space] | several | - | ABCA1 | -
HMR_0308: HMR 0308 | Heneicosanoic Acid [extracellular space] => Heneicosanoic Acid [cytosol] | several | - | SLC27A6 or FABP3 or SLC27A1 or CD36 or SLC27A3 or FABP2 or FABP1 or FABP7 or FABP5 or SLC27A4 or FABP6 or FABP4 or FABP12 or FABP9 | -
HMR_0311: HMR 0311 | H2O [cytosol] + ATP [cytosol] + Heneicosanoic Acid [cytosol] => H+ [cytosol] + ADP [cytosol] + Orthophosphate [cytosol] + Heneicosanoic Acid [extracellular space] | several | - | ABCA1 | -
HMR_0322: HMR 0322 | 11Z-Docosenoic Acid [extracellular space] => 11Z-Docosenoic Acid [cytosol] | several | - | SLC27A6 or FABP3 or SLC27A1 or CD36 or SLC27A3 or FABP2 or FABP1 or FABP7 or FABP5 or SLC27A4 or FABP6 or FABP4 or FABP12 or FABP9 | -
HMR_0325: HMR 0325 | H2O [cytosol] + ATP [cytosol] + 11Z-Docosenoic Acid [cytosol] => H+ [cytosol] + ADP [cytosol] + Orthophosphate [cytosol] + 11Z-Docosenoic Acid [extracellular space] | several | - | ABCA1 | -
HMR_0326: HMR 0326 | Tricosanoic Acid [extracellular space] => Tricosanoic Acid [cytosol] | several | - | SLC27A6 or FABP3 or SLC27A1 or CD36 or SLC27A3 or FABP2 or FABP1 or FABP7 or FABP5 or SLC27A4 or FABP6 or FABP4 or FABP12 or FABP9 | -
HMR_0329: HMR 0329 | H2O [cytosol] + ATP [cytosol] + Tricosanoic Acid [cytosol] => H+ [cytosol] + ADP [cytosol] + Orthophosphate [cytosol] + Tricosanoic Acid [extracellular space] | several | - | ABCA1 | -
HMR_0344: HMR 0344 | 17Z-Hexacosenoic Acid [extracellular space] => 17Z-Hexacosenoic Acid [cytosol] | several | - | SLC27A6 or FABP3 or SLC27A1 or CD36 or SLC27A3 or FABP2 or FABP1 or FABP7 or FABP5 or SLC27A4 or FABP6 or FABP4 or FABP12 or FABP9 | -
HMR_0347: HMR 0347 | H2O [cytosol] + ATP [cytosol] + 17Z-Hexacosenoic Acid [cytosol] => H+ [cytosol] + ADP [cytosol] + Orthophosphate [cytosol] + 17Z-Hexacosenoic Acid [extracellular space] | several | - | ABCA1 | -
HMR_0380: HMR 0380 | 11Z,14Z,17Z-Eicosatrienoic Acid [extracellular space] => 11Z,14Z,17Z-Eicosatrienoic Acid [cytosol] | several | - | SLC27A6 or FABP3 or SLC27A1 or CD36 or SLC27A3 or FABP2 or FABP1 or FABP7 or FABP5 or SLC27A4 or FABP6 or FABP4 or FABP12 or FABP9 | -
HMR_0383: HMR 0383 | H2O [cytosol] + ATP [cytosol] + 11Z,14Z,17Z-Eicosatrienoic Acid [cytosol] => H+ [cytosol] + ADP [cytosol] + Orthophosphate [cytosol] + 11Z,14Z,17Z-Eicosatrienoic Acid [extracellular space] | several | - | ABCA1 | -
HMR_0384: HMR 0384 | 13Z,16Z,19Z-Docosatrienoic Acid [extracellular space] => 13Z,16Z,19Z-Docosatrienoic Acid [cytosol] | several | - | SLC27A6 or FABP3 or SLC27A1 or CD36 or SLC27A3 or FABP2 or FABP1 or FABP7 or FABP5 or SLC27A4 or FABP6 or FABP4 or FABP12 or FABP9 | -
HMR_0387: HMR 0387 | H2O [cytosol] + ATP [cytosol] + 13Z,16Z,19Z-Docosatrienoic Acid [cytosol] => H+ [cytosol] + ADP [cytosol] + Orthophosphate [cytosol] + 13Z,16Z,19Z-Docosatrienoic Acid [extracellular space] | several | - | ABCA1 | -
HMR_0388: HMR 0388 | 10Z,13Z,16Z,19Z-Docosatetraenoic Acid [extracellular space] => 10Z,13Z,16Z,19Z-Docosatetraenoic Acid [cytosol] | several | - | SLC27A6 or FABP3 or SLC27A1 or CD36 or SLC27A3 or FABP2 or FABP1 or FABP7 or FABP5 or SLC27A4 or FABP6 or FABP4 or FABP12 or FABP9 | -
HMR_0391: HMR 0391 | H2O [cytosol] + ATP [cytosol] + 10Z,13Z,16Z,19Z-Docosatetraenoic Acid [cytosol] => H+ [cytosol] + ADP [cytosol] + Orthophosphate [cytosol] + 10Z,13Z,16Z,19Z-Docosatetraenoic Acid [extracellular space] | several | - | ABCA1 | -
HMR_0392: HMR 0392 | 12Z,15Z,18Z,21Z-Tetracosatetraenoic Acid [extracellular space] => 12Z,15Z,18Z,21Z-Tetracosatetraenoic Acid [cytosol] | several | - | SLC27A6 or FABP3 or SLC27A1 or CD36 or SLC27A3 or FABP2 or FABP1 or FABP7 or FABP5 or SLC27A4 or FABP6 or FABP4 or FABP12 or FABP9 | -
HMR_0395: HMR 0395 | H2O [cytosol] + ATP [cytosol] + 12Z,15Z,18Z,21Z-Tetracosatetraenoic Acid [cytosol] => H+ [cytosol] + ADP [cytosol] + Orthophosphate [cytosol] + 12Z,15Z,18Z,21Z-Tetracosatetraenoic Acid [extracellular space] | several | - | ABCA1 | -
HMR_0428: HMR 0428 | 11Z,14Z-Eicosadienoic Acid [extracellular space] => 11Z,14Z-Eicosadienoic Acid [cytosol] | several | - | SLC27A6 or FABP3 or SLC27A1 or CD36 or SLC27A3 or FABP2 or FABP1 or FABP7 or FABP5 or SLC27A4 or FABP6 or FABP4 or FABP12 or FABP9 | -
HMR_0431: HMR 0431 | H2O [cytosol] + ATP [cytosol] + 11Z,14Z-Eicosadienoic Acid [cytosol] => H+ [cytosol] + ADP [cytosol] + Orthophosphate [cytosol] + 11Z,14Z-Eicosadienoic Acid [extracellular space] | several | - | ABCA1 | -
HMR_0432: HMR 0432 | 13Z,16Z-Docosadienoic Acid [extracellular space] => 13Z,16Z-Docosadienoic Acid [cytosol] | several | - | SLC27A6 or FABP3 or SLC27A1 or CD36 or SLC27A3 or FABP2 or FABP1 or FABP7 or FABP5 or SLC27A4 or FABP6 or FABP4 or FABP12 or FABP9 | -
HMR_0435: HMR 0435 | H2O [cytosol] + ATP [cytosol] + 13Z,16Z-Docosadienoic Acid [cytosol] => H+ [cytosol] + ADP [cytosol] + Orthophosphate [cytosol] + 13Z,16Z-Docosadienoic Acid [extracellular space] | several | - | ABCA1 | -
HMR_0436: HMR 0436 | 10Z,13Z,16Z-Docosatriynoic Acid [extracellular space] => 10Z,13Z,16Z-Docosatriynoic Acid [cytosol] | several | - | SLC27A6 or FABP3 or SLC27A1 or CD36 or SLC27A3 or FABP2 or FABP1 or FABP7 or FABP5 or SLC27A4 or FABP6 or FABP4 or FABP12 or FABP9 | -
HMR_0439: HMR 0439 | H2O [cytosol] + ATP [cytosol] + 10Z,13Z,16Z-Docosatriynoic Acid [cytosol] => H+ [cytosol] + ADP [cytosol] + Orthophosphate [cytosol] + 10Z,13Z,16Z-Docosatriynoic Acid [extracellular space] | several | - | ABCA1 | -
HMR_9581: HMR 9581 | Guanidine [cytosol] <=> Guanidine [extracellular space] | several | - | SLC22A3 or SLC22A1 | -
HMR_9582: HMR 9582 | H+ [extracellular space] + Guanidine [extracellular space] => H+ [cytosol] + Guanidine [cytosol] | several | - | SLC47A1 or SLC47A2 | -
HMR_9583: HMR 9583 | Metformin [cytosol] <=> Metformin [extracellular space] | several | - | SLC22A2 or SLC22A1 | -
HMR_9584: HMR 9584 | H+ [extracellular space] + Metformin [extracellular space] => H+ [cytosol] + Metformin [cytosol] | several | - | SLC47A1 or SLC47A2 | -
Boundary reactions, extracellular space, both ways: 5Alpha-Cholest-7-En-3Beta-Ol.